Drug metabolism - other enzymes in Aerococcus christensenii
Subsystem of 87541.3 (emmamglass/bacterialvaginosis_interactions), a genome-scale metabolic model of Aerococcus christensenii. It holds 7 reactions and 7 genes.
The model file names no subsystems; reactions are grouped by the subsystem or pathway that their identifiers have in BiGG, VMH, KEGG or MetaCyc, so a group may be only a fragment of its pathway.
Gene identifiers with a prefix, such as acg:AWM71_07505, appear to be sequence matches in KEGG and can belong to other species.

- 6-Methylmercaptopurine + PRPP ⇌ 6-Methylthioinosine-5'-monophosphate + PPi + H+ in the cytosol. 6-Methylthiopurine 5'-Monophosphate Ribonucleotide:Diphosphate Phospho-D-Ribosyltransferase (EC 2.4.2.8), encoded by acg:AWM71_07505 or acg:AWM71_07510.
- Mercaptopurine + PRPP ⇌ 6-Thioinosine 5'-monophosphate + PPi + H+ in the cytosol. 6-Thioinosine 5'-Monophosphate:Diphosphate Phospho-D-Ribosyltransferase (EC 2.4.2.8), encoded by acg:AWM71_07505 or acg:AWM71_07510.
- 6-Thioinosine 5'-monophosphate + H2O + NAD ⇌ 6-Thioxanthine 5'-monophosphate + NADH + H+ in the cytosol. 6-thioinosine 5'-monophosphate:NAD+ oxidoreductase (EC 1.1.1.205), encoded by mla:Mlab_1382 or acg:AWM71_01310.
- 6-Thioxanthine 5'-monophosphate + H2O + ATP + L-Glutamine ⇌ 6-Thioguanosine monophosphate + PPi + AMP + L-Glutamate + 3 H+ in the cytosol. 6-Thioxanthine 5'-Monophosphate:L-Glutamine Amido-Ligase (Amp-Forming) (EC 6.3.5.2), encoded by acg:AWM71_05730.
- Thioguanine + PRPP ⇌ PPi + H+ + 6-Thioguanosine monophosphate in the cytosol. 6-Thioguanosine Monophosphate:Diphosphate Phospho-D-Ribosyltransferase (EC 2.4.2.8), encoded by acg:AWM71_07505 or acg:AWM71_07510.
- 5-FU + Ribose 1-phosphate → 5-Fluorouridine + Phosphate in the cytosol. 5-fluorouridine:phosphate alpha-D-ribosyltransferase (EC 2.4.2.3), encoded by pbf:CFX0092_A2771.
- Floxuridine + ATP ⇌ 5-Fluorodeoxyuridine monophosphate + ADP + H+ in the cytosol. ATP:5-fluorodeoxyuridine 5'-phosphotransferase (EC 2.7.1.21), encoded by acg:AWM71_05495.